One subsystem of Male whole body metabolic reconstruction, Harvey. (Digital-Metabolic-Twin-Centre/gpuGEM), a genome-scale metabolic model of Homo sapiens: 47122 reactions and 439 genes (part 69 of 230).
The model file names no subsystems; reactions are grouped by the subsystem or pathway that their identifiers have in BiGG, VMH, KEGG or MetaCyc, so a group may be only a fragment of its pathway.

reaction | equation | compartment | EC | gene rule | PMID
Brain_ALAtN1 | Brain_h [cytosol] + 2 Brain_na1 [extracellular space] + Brain_ala_L [extracellular space] ⇌ Brain_h [extracellular space] + 2 Brain_na1 [cytosol] + Brain_ala_L [cytosol] | several | - | SLC38A5 or SLC38A3 | -
Brain_ALAGLNexR | Brain_ala_L [extracellular space] + Brain_gln_L [cytosol] ⇌ Brain_ala_L [cytosol] + Brain_gln_L [extracellular space] | several | - | SLC3A2 and SLC7A10 | -
Brain_ALAGLYexR | Brain_ala_L [extracellular space] + Brain_gly [cytosol] ⇌ Brain_ala_L [cytosol] + Brain_gly [extracellular space] | several | - | SLC7A10 and SLC3A2 | -
Brain_ASNALANaEx | Brain_na1 [extracellular space] + Brain_ala_L [cytosol] + Brain_asn_L [extracellular space] → Brain_na1 [cytosol] + Brain_ala_L [extracellular space] + Brain_asn_L [cytosol] | several | - | SLC1A5 | -
Brain_ALAASNNaEx | Brain_na1 [extracellular space] + Brain_ala_L [extracellular space] + Brain_asn_L [cytosol] → Brain_na1 [cytosol] + Brain_ala_L [cytosol] + Brain_asn_L [extracellular space] | several | - | SLC1A5 | -
Brain_CYSALANaEx | Brain_na1 [extracellular space] + Brain_ala_L [cytosol] + Brain_cys_L [extracellular space] → Brain_na1 [cytosol] + Brain_ala_L [extracellular space] + Brain_cys_L [cytosol] | several | - | SLC1A4 or SLC1A5 | -
Brain_ALACYSNaEx | Brain_na1 [extracellular space] + Brain_ala_L [extracellular space] + Brain_cys_L [cytosol] → Brain_na1 [cytosol] + Brain_ala_L [cytosol] + Brain_cys_L [extracellular space] | several | - | SLC1A4 or SLC1A5 | -
Brain_GLNALANaEx | Brain_na1 [extracellular space] + Brain_ala_L [cytosol] + Brain_gln_L [extracellular space] → Brain_na1 [cytosol] + Brain_ala_L [extracellular space] + Brain_gln_L [cytosol] | several | - | SLC1A5 | -
Brain_ALAGLNNaEx | Brain_na1 [extracellular space] + Brain_ala_L [extracellular space] + Brain_gln_L [cytosol] → Brain_na1 [cytosol] + Brain_ala_L [cytosol] + Brain_gln_L [extracellular space] | several | - | SLC1A5 | -
Brain_SERALANaEx | Brain_na1 [extracellular space] + Brain_ala_L [cytosol] + Brain_ser_L [extracellular space] → Brain_na1 [cytosol] + Brain_ala_L [extracellular space] + Brain_ser_L [cytosol] | several | - | SLC1A4 or SLC1A5 | -
Brain_ALASERNaEx | Brain_na1 [extracellular space] + Brain_ala_L [extracellular space] + Brain_ser_L [cytosol] → Brain_na1 [cytosol] + Brain_ala_L [cytosol] + Brain_ser_L [extracellular space] | several | - | SLC1A4 or SLC1A5 | -
Brain_THRALANaEx | Brain_na1 [extracellular space] + Brain_ala_L [cytosol] + Brain_thr_L [extracellular space] → Brain_na1 [cytosol] + Brain_ala_L [extracellular space] + Brain_thr_L [cytosol] | several | - | SLC1A4 or SLC1A5 | -
Brain_ALAt4 | Brain_na1 [extracellular space] + Brain_ala_L [extracellular space] → Brain_na1 [cytosol] + Brain_ala_L [cytosol] | several | - | SLC38A2 or SLC7A2 or SLC6A14 or SLC7A1 or SLC38A1 or SLC38A4 or SLC7A3 or (SLC6A19 and CLTRN) or (SLC6A19 and ACE2) | -
Brain_r1559 | Brain_ala_L [extracellular space] + Brain_ser_L [cytosol] ⇌ Brain_ala_L [cytosol] + Brain_ser_L [extracellular space] | several | - | SLC7A5 | -
Brain_r1560 | Brain_ala_L [extracellular space] + Brain_met_L [cytosol] ⇌ Brain_ala_L [cytosol] + Brain_met_L [extracellular space] | several | - | SLC7A5 | -
Brain_r1561 | Brain_ala_L [extracellular space] + Brain_trp_L [cytosol] ⇌ Brain_ala_L [cytosol] + Brain_trp_L [extracellular space] | several | - | SLC7A5 | -
Brain_r1562 | Brain_ala_L [extracellular space] + Brain_phe_L [cytosol] ⇌ Brain_ala_L [cytosol] + Brain_phe_L [extracellular space] | several | - | SLC7A5 | -
Brain_r1563 | Brain_ala_L [extracellular space] + Brain_tyr_L [cytosol] ⇌ Brain_ala_L [cytosol] + Brain_tyr_L [extracellular space] | several | - | SLC7A5 | -
Brain_r1564 | Brain_ala_L [extracellular space] + Brain_cys_L [cytosol] ⇌ Brain_ala_L [cytosol] + Brain_cys_L [extracellular space] | several | - | SLC7A5 | -
Brain_r1565 | Brain_ala_L [extracellular space] + Brain_leu_L [cytosol] ⇌ Brain_ala_L [cytosol] + Brain_leu_L [extracellular space] | several | - | SLC7A5 | -
Brain_r1566 | Brain_ala_L [extracellular space] + Brain_pro_L [cytosol] ⇌ Brain_ala_L [cytosol] + Brain_pro_L [extracellular space] | several | - | SLC7A5 | -
Brain_r1567 | Brain_ala_L [extracellular space] + Brain_asn_L [cytosol] ⇌ Brain_ala_L [cytosol] + Brain_asn_L [extracellular space] | several | - | SLC7A5 | -
Brain_r1568 | Brain_ala_L [extracellular space] + Brain_val_L [cytosol] ⇌ Brain_ala_L [cytosol] + Brain_val_L [extracellular space] | several | - | SLC7A5 | -
Brain_r1569 | Brain_ala_L [extracellular space] + Brain_thr_L [cytosol] ⇌ Brain_ala_L [cytosol] + Brain_thr_L [extracellular space] | several | - | SLC7A5 | -
Brain_r1570 | Brain_ala_L [extracellular space] + Brain_hom_L [cytosol] ⇌ Brain_ala_L [cytosol] + Brain_hom_L [extracellular space] | several | - | SLC7A5 | -
Brain_r1571 | Brain_ala_L [extracellular space] + Brain_ile_L [cytosol] ⇌ Brain_ala_L [cytosol] + Brain_ile_L [extracellular space] | several | - | SLC7A5 | -
Brain_r1672 | Brain_na1 [extracellular space] + Brain_ala_L [cytosol] + Brain_gly [extracellular space] → Brain_na1 [cytosol] + Brain_ala_L [extracellular space] + Brain_gly [cytosol] | several | - | SLC7A6 | -
Brain_ALATHRNaEx | Brain_na1 [extracellular space] + Brain_ala_L [extracellular space] + Brain_thr_L [cytosol] → Brain_na1 [cytosol] + Brain_ala_L [cytosol] + Brain_thr_L [extracellular space] | several | - | SLC1A4 or SLC1A5 | -
Brain_r1733 | Brain_na1 [extracellular space] + Brain_ala_L [cytosol] + Brain_met_L [extracellular space] → Brain_na1 [cytosol] + Brain_ala_L [extracellular space] + Brain_met_L [cytosol] | several | - | SLC7A6 | -
Brain_r1687 | Brain_na1 [extracellular space] + Brain_ala_L [extracellular space] + Brain_gly [cytosol] → Brain_na1 [cytosol] + Brain_ala_L [cytosol] + Brain_gly [extracellular space] | several | - | SLC7A6 | -
Brain_r1748 | Brain_na1 [extracellular space] + Brain_ala_L [cytosol] + Brain_trp_L [extracellular space] → Brain_na1 [cytosol] + Brain_ala_L [extracellular space] + Brain_trp_L [cytosol] | several | - | SLC7A6 | -
Brain_r1690 | Brain_na1 [extracellular space] + Brain_ala_L [extracellular space] + Brain_met_L [cytosol] → Brain_na1 [cytosol] + Brain_ala_L [cytosol] + Brain_met_L [extracellular space] | several | - | SLC7A6 | -
Brain_r1763 | Brain_na1 [extracellular space] + Brain_ala_L [cytosol] + Brain_phe_L [extracellular space] → Brain_na1 [cytosol] + Brain_ala_L [extracellular space] + Brain_phe_L [cytosol] | several | - | SLC7A6 | -
Brain_r1691 | Brain_na1 [extracellular space] + Brain_ala_L [extracellular space] + Brain_trp_L [cytosol] → Brain_na1 [cytosol] + Brain_ala_L [cytosol] + Brain_trp_L [extracellular space] | several | - | SLC7A6 | -
Brain_r1778 | Brain_na1 [extracellular space] + Brain_ala_L [cytosol] + Brain_tyr_L [extracellular space] → Brain_na1 [cytosol] + Brain_ala_L [extracellular space] + Brain_tyr_L [cytosol] | several | - | SLC7A6 | -
Brain_r1692 | Brain_na1 [extracellular space] + Brain_ala_L [extracellular space] + Brain_phe_L [cytosol] → Brain_na1 [cytosol] + Brain_ala_L [cytosol] + Brain_phe_L [extracellular space] | several | - | SLC7A6 | -
Brain_r1808 | Brain_na1 [extracellular space] + Brain_ala_L [cytosol] + Brain_leu_L [extracellular space] → Brain_na1 [cytosol] + Brain_ala_L [extracellular space] + Brain_leu_L [cytosol] | several | - | SLC7A6 | -
Brain_r1693 | Brain_na1 [extracellular space] + Brain_ala_L [extracellular space] + Brain_tyr_L [cytosol] → Brain_na1 [cytosol] + Brain_ala_L [cytosol] + Brain_tyr_L [extracellular space] | several | - | SLC7A6 | -
Brain_r1823 | Brain_na1 [extracellular space] + Brain_ala_L [cytosol] + Brain_pro_L [extracellular space] → Brain_na1 [cytosol] + Brain_ala_L [extracellular space] + Brain_pro_L [cytosol] | several | - | SLC7A6 | -
Brain_r1695 | Brain_na1 [extracellular space] + Brain_ala_L [extracellular space] + Brain_leu_L [cytosol] → Brain_na1 [cytosol] + Brain_ala_L [cytosol] + Brain_leu_L [extracellular space] | several | - | SLC7A6 | -
Brain_r1853 | Brain_na1 [extracellular space] + Brain_ala_L [cytosol] + Brain_val_L [extracellular space] → Brain_na1 [cytosol] + Brain_ala_L [extracellular space] + Brain_val_L [cytosol] | several | - | SLC7A6 | -
Brain_r1696 | Brain_na1 [extracellular space] + Brain_ala_L [extracellular space] + Brain_pro_L [cytosol] → Brain_na1 [cytosol] + Brain_ala_L [cytosol] + Brain_pro_L [extracellular space] | several | - | SLC7A6 | -
Brain_r1883 | Brain_na1 [extracellular space] + Brain_ala_L [cytosol] + Brain_hom_L [extracellular space] → Brain_na1 [cytosol] + Brain_ala_L [extracellular space] + Brain_hom_L [cytosol] | several | - | SLC7A6 | -
Brain_r1698 | Brain_na1 [extracellular space] + Brain_ala_L [extracellular space] + Brain_val_L [cytosol] → Brain_na1 [cytosol] + Brain_ala_L [cytosol] + Brain_val_L [extracellular space] | several | - | SLC7A6 | -
Brain_r1898 | Brain_na1 [extracellular space] + Brain_ala_L [cytosol] + Brain_ile_L [extracellular space] → Brain_na1 [cytosol] + Brain_ala_L [extracellular space] + Brain_ile_L [cytosol] | several | - | SLC7A6 | -
Brain_r1700 | Brain_na1 [extracellular space] + Brain_ala_L [extracellular space] + Brain_hom_L [cytosol] → Brain_na1 [cytosol] + Brain_ala_L [cytosol] + Brain_hom_L [extracellular space] | several | - | SLC7A6 | -
Brain_ALAPAT4te | Brain_ala_L [extracellular space] ⇌ Brain_ala_L [cytosol] | several | - | SLC36A4 | -
Brain_HOMt4 | Brain_na1 [extracellular space] + Brain_hom_L [extracellular space] → Brain_na1 [cytosol] + Brain_hom_L [cytosol] | several | - | SLC7A1 or SLC7A3 or SLC7A2 | -
Brain_r1556 | Brain_gly [extracellular space] + Brain_hom_L [cytosol] ⇌ Brain_gly [cytosol] + Brain_hom_L [extracellular space] | several | - | SLC7A5 | -
Brain_ALADGLYexR | Brain_ala_D [extracellular space] + Brain_gly [cytosol] ⇌ Brain_ala_D [cytosol] + Brain_gly [extracellular space] | several | - | SLC7A10 and SLC3A2 | -
Brain_ALADGLNexR | Brain_ala_D [extracellular space] + Brain_gln_L [cytosol] ⇌ Brain_ala_D [cytosol] + Brain_gln_L [extracellular space] | several | - | SLC7A10 and SLC3A2 | -
Brain_DALAt2r | Brain_h [extracellular space] + Brain_ala_D [extracellular space] ⇌ Brain_h [cytosol] + Brain_ala_D [cytosol] | several | - | SLC36A1 | -
Brain_DALAxt | Brain_ala_D [cytosol] → Brain_ala_D [compartment x] | several | - | - | -
Brain_ASNtN1 | Brain_h [cytosol] + 2 Brain_na1 [extracellular space] + Brain_asn_L [extracellular space] ⇌ Brain_h [extracellular space] + 2 Brain_na1 [cytosol] + Brain_asn_L [cytosol] | several | - | SLC38A5 or SLC38A3 | -
Brain_ASNtm | Brain_asn_L [cytosol] → Brain_asn_L [mitochondrion] | several | - | - | -
Brain_CYSASNNaEx | Brain_na1 [extracellular space] + Brain_asn_L [cytosol] + Brain_cys_L [extracellular space] → Brain_na1 [cytosol] + Brain_asn_L [extracellular space] + Brain_cys_L [cytosol] | several | - | SLC1A5 | -
Brain_ASNCYSNaEx | Brain_na1 [extracellular space] + Brain_asn_L [extracellular space] + Brain_cys_L [cytosol] → Brain_na1 [cytosol] + Brain_asn_L [cytosol] + Brain_cys_L [extracellular space] | several | - | SLC1A5 | -
Brain_GLNASNNaEx | Brain_na1 [extracellular space] + Brain_asn_L [cytosol] + Brain_gln_L [extracellular space] → Brain_na1 [cytosol] + Brain_asn_L [extracellular space] + Brain_gln_L [cytosol] | several | - | SLC1A5 | -
Brain_ASNGLNNaEx | Brain_na1 [extracellular space] + Brain_asn_L [extracellular space] + Brain_gln_L [cytosol] → Brain_na1 [cytosol] + Brain_asn_L [cytosol] + Brain_gln_L [extracellular space] | several | - | SLC1A5 | -
Brain_SERASNNaEx | Brain_na1 [extracellular space] + Brain_asn_L [cytosol] + Brain_ser_L [extracellular space] → Brain_na1 [cytosol] + Brain_asn_L [extracellular space] + Brain_ser_L [cytosol] | several | - | SLC1A5 | -
Brain_ASNSERNaEx | Brain_na1 [extracellular space] + Brain_asn_L [extracellular space] + Brain_ser_L [cytosol] → Brain_na1 [cytosol] + Brain_asn_L [cytosol] + Brain_ser_L [extracellular space] | several | - | SLC1A5 | -
Brain_THRASNNaEx | Brain_na1 [extracellular space] + Brain_asn_L [cytosol] + Brain_thr_L [extracellular space] → Brain_na1 [cytosol] + Brain_asn_L [extracellular space] + Brain_thr_L [cytosol] | several | - | SLC1A5 | -
Brain_ASNt4 | Brain_na1 [extracellular space] + Brain_asn_L [extracellular space] → Brain_na1 [cytosol] + Brain_asn_L [cytosol] | several | - | SLC38A1 or SLC6A14 or SLC38A2 or SLC38A4 or (SLC6A19 and CLTRN) or (SLC6A19 and ACE2) | -
Brain_r1553 | Brain_asn_L [cytosol] + Brain_gly [extracellular space] ⇌ Brain_asn_L [extracellular space] + Brain_gly [cytosol] | several | - | SLC7A5 | -
Brain_ASNTHRNaEx | Brain_na1 [extracellular space] + Brain_asn_L [extracellular space] + Brain_thr_L [cytosol] → Brain_na1 [cytosol] + Brain_asn_L [cytosol] + Brain_thr_L [extracellular space] | several | - | SLC1A5 | -
Brain_r1580 | Brain_asn_L [cytosol] + Brain_gln_L [extracellular space] ⇌ Brain_asn_L [extracellular space] + Brain_gln_L [cytosol] | several | - | SLC7A5 | -
Brain_r1592 | Brain_asn_L [cytosol] + Brain_ser_L [extracellular space] ⇌ Brain_asn_L [extracellular space] + Brain_ser_L [cytosol] | several | - | SLC7A5 | -
Brain_r1603 | Brain_asn_L [cytosol] + Brain_met_L [extracellular space] ⇌ Brain_asn_L [extracellular space] + Brain_met_L [cytosol] | several | - | SLC7A5 | -
Brain_r1613 | Brain_asn_L [cytosol] + Brain_trp_L [extracellular space] ⇌ Brain_asn_L [extracellular space] + Brain_trp_L [cytosol] | several | - | SLC7A5 | -
Brain_r1622 | Brain_asn_L [cytosol] + Brain_phe_L [extracellular space] ⇌ Brain_asn_L [extracellular space] + Brain_phe_L [cytosol] | several | - | SLC7A5 | -
Brain_r1630 | Brain_asn_L [cytosol] + Brain_tyr_L [extracellular space] ⇌ Brain_asn_L [extracellular space] + Brain_tyr_L [cytosol] | several | - | SLC7A5 | -
Brain_r1637 | Brain_asn_L [cytosol] + Brain_cys_L [extracellular space] ⇌ Brain_asn_L [extracellular space] + Brain_cys_L [cytosol] | several | - | SLC7A5 | -
Brain_r1643 | Brain_asn_L [cytosol] + Brain_leu_L [extracellular space] ⇌ Brain_asn_L [extracellular space] + Brain_leu_L [cytosol] | several | - | SLC7A5 | -
Brain_r1648 | Brain_asn_L [cytosol] + Brain_pro_L [extracellular space] ⇌ Brain_asn_L [extracellular space] + Brain_pro_L [cytosol] | several | - | SLC7A5 | -
Brain_r1653 | Brain_asn_L [extracellular space] + Brain_val_L [cytosol] ⇌ Brain_asn_L [cytosol] + Brain_val_L [extracellular space] | several | - | SLC7A5 | -
Brain_r1654 | Brain_asn_L [extracellular space] + Brain_thr_L [cytosol] ⇌ Brain_asn_L [cytosol] + Brain_thr_L [extracellular space] | several | - | SLC7A5 | -
Brain_r1655 | Brain_asn_L [extracellular space] + Brain_hom_L [cytosol] ⇌ Brain_asn_L [cytosol] + Brain_hom_L [extracellular space] | several | - | SLC7A5 | -
Brain_r1656 | Brain_asn_L [extracellular space] + Brain_ile_L [cytosol] ⇌ Brain_asn_L [cytosol] + Brain_ile_L [extracellular space] | several | - | SLC7A5 | -
Brain_r1682 | Brain_na1 [extracellular space] + Brain_asn_L [cytosol] + Brain_gly [extracellular space] → Brain_na1 [cytosol] + Brain_asn_L [extracellular space] + Brain_gly [cytosol] | several | - | SLC7A6 | -
Brain_r1837 | Brain_na1 [extracellular space] + Brain_asn_L [extracellular space] + Brain_gly [cytosol] → Brain_na1 [cytosol] + Brain_asn_L [cytosol] + Brain_gly [extracellular space] | several | - | SLC7A6 | -
Brain_r1742 | Brain_na1 [extracellular space] + Brain_asn_L [cytosol] + Brain_met_L [extracellular space] → Brain_na1 [cytosol] + Brain_asn_L [extracellular space] + Brain_met_L [cytosol] | several | - | SLC7A6 | -
Brain_r1841 | Brain_na1 [extracellular space] + Brain_asn_L [extracellular space] + Brain_met_L [cytosol] → Brain_na1 [cytosol] + Brain_asn_L [cytosol] + Brain_met_L [extracellular space] | several | - | SLC7A6 | -
Brain_r1757 | Brain_na1 [extracellular space] + Brain_asn_L [cytosol] + Brain_trp_L [extracellular space] → Brain_na1 [cytosol] + Brain_asn_L [extracellular space] + Brain_trp_L [cytosol] | several | - | SLC7A6 | -
Brain_r1842 | Brain_na1 [extracellular space] + Brain_asn_L [extracellular space] + Brain_trp_L [cytosol] → Brain_na1 [cytosol] + Brain_asn_L [cytosol] + Brain_trp_L [extracellular space] | several | - | SLC7A6 | -
Brain_r1772 | Brain_na1 [extracellular space] + Brain_asn_L [cytosol] + Brain_phe_L [extracellular space] → Brain_na1 [cytosol] + Brain_asn_L [extracellular space] + Brain_phe_L [cytosol] | several | - | SLC7A6 | -
Brain_r1843 | Brain_na1 [extracellular space] + Brain_asn_L [extracellular space] + Brain_phe_L [cytosol] → Brain_na1 [cytosol] + Brain_asn_L [cytosol] + Brain_phe_L [extracellular space] | several | - | SLC7A6 | -
Brain_r1787 | Brain_na1 [extracellular space] + Brain_asn_L [cytosol] + Brain_tyr_L [extracellular space] → Brain_na1 [cytosol] + Brain_asn_L [extracellular space] + Brain_tyr_L [cytosol] | several | - | SLC7A6 | -
Brain_r1844 | Brain_na1 [extracellular space] + Brain_asn_L [extracellular space] + Brain_tyr_L [cytosol] → Brain_na1 [cytosol] + Brain_asn_L [cytosol] + Brain_tyr_L [extracellular space] | several | - | SLC7A6 | -
Brain_r1817 | Brain_na1 [extracellular space] + Brain_asn_L [cytosol] + Brain_leu_L [extracellular space] → Brain_na1 [cytosol] + Brain_asn_L [extracellular space] + Brain_leu_L [cytosol] | several | - | SLC7A6 | -
Brain_r1846 | Brain_na1 [extracellular space] + Brain_asn_L [extracellular space] + Brain_leu_L [cytosol] → Brain_na1 [cytosol] + Brain_asn_L [cytosol] + Brain_leu_L [extracellular space] | several | - | SLC7A6 | -
Brain_r1832 | Brain_na1 [extracellular space] + Brain_asn_L [cytosol] + Brain_pro_L [extracellular space] → Brain_na1 [cytosol] + Brain_asn_L [extracellular space] + Brain_pro_L [cytosol] | several | - | SLC7A6 | -
Brain_r1847 | Brain_na1 [extracellular space] + Brain_asn_L [extracellular space] + Brain_pro_L [cytosol] → Brain_na1 [cytosol] + Brain_asn_L [cytosol] + Brain_pro_L [extracellular space] | several | - | SLC7A6 | -
Brain_r1863 | Brain_na1 [extracellular space] + Brain_asn_L [cytosol] + Brain_val_L [extracellular space] → Brain_na1 [cytosol] + Brain_asn_L [extracellular space] + Brain_val_L [cytosol] | several | - | SLC7A6 | -
Brain_r1848 | Brain_na1 [extracellular space] + Brain_asn_L [extracellular space] + Brain_val_L [cytosol] → Brain_na1 [cytosol] + Brain_asn_L [cytosol] + Brain_val_L [extracellular space] | several | - | SLC7A6 | -
Brain_r1893 | Brain_na1 [extracellular space] + Brain_asn_L [cytosol] + Brain_hom_L [extracellular space] → Brain_na1 [cytosol] + Brain_asn_L [extracellular space] + Brain_hom_L [cytosol] | several | - | SLC7A6 | -
Brain_r1850 | Brain_na1 [extracellular space] + Brain_asn_L [extracellular space] + Brain_hom_L [cytosol] → Brain_na1 [cytosol] + Brain_asn_L [cytosol] + Brain_hom_L [extracellular space] | several | - | SLC7A6 | -
Brain_r1908 | Brain_na1 [extracellular space] + Brain_asn_L [cytosol] + Brain_ile_L [extracellular space] → Brain_na1 [cytosol] + Brain_asn_L [extracellular space] + Brain_ile_L [cytosol] | several | - | SLC7A6 | -
Brain_r1851 | Brain_na1 [extracellular space] + Brain_asn_L [extracellular space] + Brain_ile_L [cytosol] → Brain_na1 [cytosol] + Brain_asn_L [cytosol] + Brain_ile_L [extracellular space] | several | - | SLC7A6 | -
Brain_r2532 | Brain_asn_L [extracellular space] ⇌ Brain_asn_L [cytosol] | several | - | SLC43A1 | -
Brain_r1557 | Brain_gly [extracellular space] + Brain_ile_L [cytosol] ⇌ Brain_gly [cytosol] + Brain_ile_L [extracellular space] | several | - | SLC7A5 | -
Brain_CYSGLYexR | Brain_cys_L [cytosol] + Brain_gly [extracellular space] ⇌ Brain_cys_L [extracellular space] + Brain_gly [cytosol] | several | - | (SLC3A2 and SLC7A8) or (SLC3A2 and SLC7A8) or (SLC7A10 and SLC3A2) | -
Brain_CYSGLNNaEx | Brain_na1 [extracellular space] + Brain_cys_L [extracellular space] + Brain_gln_L [cytosol] → Brain_na1 [cytosol] + Brain_cys_L [cytosol] + Brain_gln_L [extracellular space] | several | - | SLC1A5 | -
Brain_CYSGLUexR | Brain_cys_L [extracellular space] + Brain_gln_L [cytosol] ⇌ Brain_cys_L [cytosol] + Brain_gln_L [extracellular space] | several | - | (SLC3A2 and SLC7A10) or (SLC7A5 and SLC3A2) | -
Brain_GLNCYSNaEx | Brain_na1 [extracellular space] + Brain_cys_L [cytosol] + Brain_gln_L [extracellular space] → Brain_na1 [cytosol] + Brain_cys_L [extracellular space] + Brain_gln_L [cytosol] | several | - | SLC1A5 | -
Brain_CYSSERNaEx | Brain_na1 [extracellular space] + Brain_cys_L [extracellular space] + Brain_ser_L [cytosol] → Brain_na1 [cytosol] + Brain_cys_L [cytosol] + Brain_ser_L [extracellular space] | several | - | SLC1A4 or SLC1A5 | -
Brain_SERCYSNaEx | Brain_na1 [extracellular space] + Brain_cys_L [cytosol] + Brain_ser_L [extracellular space] → Brain_na1 [cytosol] + Brain_cys_L [extracellular space] + Brain_ser_L [cytosol] | several | - | SLC1A4 or SLC1A5 | -
Brain_CYSt4 | Brain_na1 [extracellular space] + Brain_cys_L [extracellular space] → Brain_na1 [cytosol] + Brain_cys_L [cytosol] | several | - | SLC6A14 or SLC38A2 or (SLC6A19 and CLTRN) or (SLC6A19 and ACE2) | -
Brain_THRCYSNaEx | Brain_na1 [extracellular space] + Brain_cys_L [cytosol] + Brain_thr_L [extracellular space] → Brain_na1 [cytosol] + Brain_cys_L [extracellular space] + Brain_thr_L [cytosol] | several | - | SLC1A4 or SLC1A5 | -
Brain_CYSTHRNaEx | Brain_na1 [extracellular space] + Brain_cys_L [extracellular space] + Brain_thr_L [cytosol] → Brain_na1 [cytosol] + Brain_cys_L [cytosol] + Brain_thr_L [extracellular space] | several | - | SLC1A4 or SLC1A5 | -
Brain_r1589 | Brain_cys_L [cytosol] + Brain_ser_L [extracellular space] ⇌ Brain_cys_L [extracellular space] + Brain_ser_L [cytosol] | several | - | SLC7A5 | -
Brain_r1600 | Brain_cys_L [cytosol] + Brain_met_L [extracellular space] ⇌ Brain_cys_L [extracellular space] + Brain_met_L [cytosol] | several | - | SLC7A5 | -
Brain_r1610 | Brain_cys_L [cytosol] + Brain_trp_L [extracellular space] ⇌ Brain_cys_L [extracellular space] + Brain_trp_L [cytosol] | several | - | SLC7A5 | -
Brain_r1619 | Brain_cys_L [cytosol] + Brain_phe_L [extracellular space] ⇌ Brain_cys_L [extracellular space] + Brain_phe_L [cytosol] | several | - | SLC7A5 | -
Brain_r1627 | Brain_cys_L [cytosol] + Brain_tyr_L [extracellular space] ⇌ Brain_cys_L [extracellular space] + Brain_tyr_L [cytosol] | several | - | SLC7A5 | -
Brain_r1635 | Brain_cys_L [extracellular space] + Brain_leu_L [cytosol] ⇌ Brain_cys_L [cytosol] + Brain_leu_L [extracellular space] | several | - | SLC7A5 | -
Brain_r1636 | Brain_cys_L [extracellular space] + Brain_pro_L [cytosol] ⇌ Brain_cys_L [cytosol] + Brain_pro_L [extracellular space] | several | - | SLC7A5 | -
Brain_r1638 | Brain_cys_L [extracellular space] + Brain_val_L [cytosol] ⇌ Brain_cys_L [cytosol] + Brain_val_L [extracellular space] | several | - | SLC7A5 | -
Brain_r1639 | Brain_cys_L [extracellular space] + Brain_thr_L [cytosol] ⇌ Brain_cys_L [cytosol] + Brain_thr_L [extracellular space] | several | - | SLC7A5 | -
Brain_r1640 | Brain_cys_L [extracellular space] + Brain_hom_L [cytosol] ⇌ Brain_cys_L [cytosol] + Brain_hom_L [extracellular space] | several | - | SLC7A5 | -
Brain_r1641 | Brain_cys_L [extracellular space] + Brain_ile_L [cytosol] ⇌ Brain_cys_L [cytosol] + Brain_ile_L [extracellular space] | several | - | SLC7A5 | -
Brain_r1679 | Brain_na1 [extracellular space] + Brain_cys_L [cytosol] + Brain_gly [extracellular space] → Brain_na1 [cytosol] + Brain_cys_L [extracellular space] + Brain_gly [cytosol] | several | - | SLC7A6 | -
Brain_r1792 | Brain_na1 [extracellular space] + Brain_cys_L [extracellular space] + Brain_gly [cytosol] → Brain_na1 [cytosol] + Brain_cys_L [cytosol] + Brain_gly [extracellular space] | several | - | SLC7A6 | -
Brain_r1739 | Brain_na1 [extracellular space] + Brain_cys_L [cytosol] + Brain_met_L [extracellular space] → Brain_na1 [cytosol] + Brain_cys_L [extracellular space] + Brain_met_L [cytosol] | several | - | SLC7A6 | -
Brain_r1796 | Brain_na1 [extracellular space] + Brain_cys_L [extracellular space] + Brain_met_L [cytosol] → Brain_na1 [cytosol] + Brain_cys_L [cytosol] + Brain_met_L [extracellular space] | several | - | SLC7A6 | -
Brain_r1754 | Brain_na1 [extracellular space] + Brain_cys_L [cytosol] + Brain_trp_L [extracellular space] → Brain_na1 [cytosol] + Brain_cys_L [extracellular space] + Brain_trp_L [cytosol] | several | - | SLC7A6 | -
Brain_r1797 | Brain_na1 [extracellular space] + Brain_cys_L [extracellular space] + Brain_trp_L [cytosol] → Brain_na1 [cytosol] + Brain_cys_L [cytosol] + Brain_trp_L [extracellular space] | several | - | SLC7A6 | -
Brain_r1769 | Brain_na1 [extracellular space] + Brain_cys_L [cytosol] + Brain_phe_L [extracellular space] → Brain_na1 [cytosol] + Brain_cys_L [extracellular space] + Brain_phe_L [cytosol] | several | - | SLC7A6 | -
Brain_r1798 | Brain_na1 [extracellular space] + Brain_cys_L [extracellular space] + Brain_phe_L [cytosol] → Brain_na1 [cytosol] + Brain_cys_L [cytosol] + Brain_phe_L [extracellular space] | several | - | SLC7A6 | -
Brain_r1784 | Brain_na1 [extracellular space] + Brain_cys_L [cytosol] + Brain_tyr_L [extracellular space] → Brain_na1 [cytosol] + Brain_cys_L [extracellular space] + Brain_tyr_L [cytosol] | several | - | SLC7A6 | -
Brain_r1799 | Brain_na1 [extracellular space] + Brain_cys_L [extracellular space] + Brain_tyr_L [cytosol] → Brain_na1 [cytosol] + Brain_cys_L [cytosol] + Brain_tyr_L [extracellular space] | several | - | SLC7A6 | -
Brain_r1815 | Brain_na1 [extracellular space] + Brain_cys_L [cytosol] + Brain_leu_L [extracellular space] → Brain_na1 [cytosol] + Brain_cys_L [extracellular space] + Brain_leu_L [cytosol] | several | - | SLC7A6 | -
Brain_r1800 | Brain_na1 [extracellular space] + Brain_cys_L [extracellular space] + Brain_leu_L [cytosol] → Brain_na1 [cytosol] + Brain_cys_L [cytosol] + Brain_leu_L [extracellular space] | several | - | SLC7A6 | -
Brain_r1830 | Brain_na1 [extracellular space] + Brain_cys_L [cytosol] + Brain_pro_L [extracellular space] → Brain_na1 [cytosol] + Brain_cys_L [extracellular space] + Brain_pro_L [cytosol] | several | - | SLC7A6 | -
Brain_r1801 | Brain_na1 [extracellular space] + Brain_cys_L [extracellular space] + Brain_pro_L [cytosol] → Brain_na1 [cytosol] + Brain_cys_L [cytosol] + Brain_pro_L [extracellular space] | several | - | SLC7A6 | -
Brain_r1860 | Brain_na1 [extracellular space] + Brain_cys_L [cytosol] + Brain_val_L [extracellular space] → Brain_na1 [cytosol] + Brain_cys_L [extracellular space] + Brain_val_L [cytosol] | several | - | SLC7A6 | -
Brain_r1803 | Brain_na1 [extracellular space] + Brain_cys_L [extracellular space] + Brain_val_L [cytosol] → Brain_na1 [cytosol] + Brain_cys_L [cytosol] + Brain_val_L [extracellular space] | several | - | SLC7A6 | -
Brain_r1890 | Brain_na1 [extracellular space] + Brain_cys_L [cytosol] + Brain_hom_L [extracellular space] → Brain_na1 [cytosol] + Brain_cys_L [extracellular space] + Brain_hom_L [cytosol] | several | - | SLC7A6 | -
Brain_r1805 | Brain_na1 [extracellular space] + Brain_cys_L [extracellular space] + Brain_hom_L [cytosol] → Brain_na1 [cytosol] + Brain_cys_L [cytosol] + Brain_hom_L [extracellular space] | several | - | SLC7A6 | -
Brain_r1905 | Brain_na1 [extracellular space] + Brain_cys_L [cytosol] + Brain_ile_L [extracellular space] → Brain_na1 [cytosol] + Brain_cys_L [extracellular space] + Brain_ile_L [cytosol] | several | - | SLC7A6 | -
Brain_r1806 | Brain_na1 [extracellular space] + Brain_cys_L [extracellular space] + Brain_ile_L [cytosol] → Brain_na1 [cytosol] + Brain_cys_L [cytosol] + Brain_ile_L [extracellular space] | several | - | SLC7A6 | -
Brain_CYSSNAT5tc | Brain_h [cytosol] + Brain_na1 [extracellular space] + Brain_cys_L [extracellular space] ⇌ Brain_h [extracellular space] + Brain_na1 [cytosol] + Brain_cys_L [cytosol] | several | - | SLC38A5 | -
Brain_CYStec | Brain_cys_L [extracellular space] ⇌ Brain_cys_L [cytosol] | several | - | SLC43A2 | -
Brain_ASPDt6 | Brain_h [extracellular space] + 3 Brain_na1 [extracellular space] + Brain_asp_D [extracellular space] + Brain_k [cytosol] → Brain_h [cytosol] + 3 Brain_na1 [cytosol] + Brain_asp_D [cytosol] + Brain_k [extracellular space] | several | - | SLC1A6 or SLC1A1 or SLC1A3 or SLC1A2 or SLC1A7 | -
Brain_ASPDTDe | Brain_asp_D [cytosol] ⇌ Brain_asp_D [extracellular space] | several | - | - | -
Brain_ASPDxt | Brain_asp_D [compartment x] ⇌ Brain_asp_D [cytosol] | several | - | - | -
Brain_ASPGLUm | Brain_h [cytosol] + Brain_glu_L [cytosol] + Brain_asp_L [mitochondrion] → Brain_h [mitochondrion] + Brain_glu_L [mitochondrion] + Brain_asp_L [cytosol] | several | - | SLC25A12 or SLC25A13 | -
Brain_ASPte | Brain_asp_L [cytosol] → Brain_asp_L [extracellular space] | several | - | - | -
Brain_ASPt6 | Brain_h [extracellular space] + 3 Brain_na1 [extracellular space] + Brain_k [cytosol] + Brain_asp_L [extracellular space] → Brain_h [cytosol] + 3 Brain_na1 [cytosol] + Brain_asp_L [cytosol] + Brain_k [extracellular space] | several | - | SLC1A6 or SLC1A1 or SLC1A3 or SLC1A2 or SLC1A7 | -
Brain_BTNt2 | Brain_h [extracellular space] + Brain_btn [extracellular space] ⇌ Brain_h [cytosol] + Brain_btn [cytosol] | several | - | SLC16A1 | -
Brain_BTNt4i | Brain_h [cytosol] + Brain_btn [extracellular space] → Brain_h [extracellular space] + Brain_btn [cytosol] | several | - | SLC19A3 | -
Brain_CGLYt3_2_ | 2 Brain_h [extracellular space] + Brain_cgly [extracellular space] → 2 Brain_h [cytosol] + Brain_cgly [cytosol] | several | - | SLC15A2 | -
Brain_D_LACt2 | Brain_h [extracellular space] + Brain_lac_D [extracellular space] ⇌ Brain_h [cytosol] + Brain_lac_D [cytosol] | several | - | SLC16A7 or SLC16A8 or SLC16A1 or SLC16A3 | -
Brain_GLNtN1 | Brain_h [cytosol] + 2 Brain_na1 [extracellular space] + Brain_gln_L [extracellular space] ⇌ Brain_h [extracellular space] + 2 Brain_na1 [cytosol] + Brain_gln_L [cytosol] | several | - | SLC38A5 or SLC38A3 | -
Brain_GLNtm | Brain_gln_L [cytosol] → Brain_gln_L [mitochondrion] | several | - | - | -
Brain_SERDGLNexR | Brain_gln_L [cytosol] + Brain_ser_D [extracellular space] ⇌ Brain_gln_L [extracellular space] + Brain_ser_D [cytosol] | several | - | SLC7A10 and SLC3A2 | -
Brain_GLNSERNaEx | Brain_na1 [extracellular space] + Brain_gln_L [extracellular space] + Brain_ser_L [cytosol] → Brain_na1 [cytosol] + Brain_gln_L [cytosol] + Brain_ser_L [extracellular space] | several | - | SLC1A5 | -
Brain_SERGLNexR | Brain_gln_L [cytosol] + Brain_ser_L [extracellular space] ⇌ Brain_gln_L [extracellular space] + Brain_ser_L [cytosol] | several | - | SLC7A10 and SLC3A2 | -
Brain_GLNTHRNaEx | Brain_na1 [extracellular space] + Brain_gln_L [extracellular space] + Brain_thr_L [cytosol] → Brain_na1 [cytosol] + Brain_gln_L [cytosol] + Brain_thr_L [extracellular space] | several | - | SLC1A5 | -
Brain_SERGLNNaEx | Brain_na1 [extracellular space] + Brain_gln_L [cytosol] + Brain_ser_L [extracellular space] → Brain_na1 [cytosol] + Brain_gln_L [extracellular space] + Brain_ser_L [cytosol] | several | - | SLC1A5 | -
Brain_THRGLNexR | Brain_gln_L [cytosol] + Brain_thr_L [extracellular space] ⇌ Brain_gln_L [extracellular space] + Brain_thr_L [cytosol] | several | - | SLC7A10 and SLC3A2 | -
Brain_r1544 | Brain_gln_L [cytosol] + Brain_gly [extracellular space] ⇌ Brain_gln_L [extracellular space] + Brain_gly [cytosol] | several | - | SLC7A5 | -
Brain_r1573 | Brain_gln_L [extracellular space] + Brain_met_L [cytosol] ⇌ Brain_gln_L [cytosol] + Brain_met_L [extracellular space] | several | - | SLC7A5 | -
Brain_THRGLNNaEx | Brain_na1 [extracellular space] + Brain_gln_L [cytosol] + Brain_thr_L [extracellular space] → Brain_na1 [cytosol] + Brain_gln_L [extracellular space] + Brain_thr_L [cytosol] | several | - | SLC1A5 | -
Brain_r1574 | Brain_gln_L [extracellular space] + Brain_trp_L [cytosol] ⇌ Brain_gln_L [cytosol] + Brain_trp_L [extracellular space] | several | - | SLC7A5 | -
Brain_r1575 | Brain_gln_L [extracellular space] + Brain_phe_L [cytosol] ⇌ Brain_gln_L [cytosol] + Brain_phe_L [extracellular space] | several | - | SLC7A5 | -
Brain_r1576 | Brain_gln_L [extracellular space] + Brain_tyr_L [cytosol] ⇌ Brain_gln_L [cytosol] + Brain_tyr_L [extracellular space] | several | - | SLC7A5 | -
Brain_r1578 | Brain_gln_L [extracellular space] + Brain_leu_L [cytosol] ⇌ Brain_gln_L [cytosol] + Brain_leu_L [extracellular space] | several | - | SLC7A5 | -
Brain_r1579 | Brain_gln_L [extracellular space] + Brain_pro_L [cytosol] ⇌ Brain_gln_L [cytosol] + Brain_pro_L [extracellular space] | several | - | SLC7A5 | -
Brain_r1581 | Brain_gln_L [extracellular space] + Brain_val_L [cytosol] ⇌ Brain_gln_L [cytosol] + Brain_val_L [extracellular space] | several | - | SLC7A5 | -
Brain_r1583 | Brain_gln_L [extracellular space] + Brain_hom_L [cytosol] ⇌ Brain_gln_L [cytosol] + Brain_hom_L [extracellular space] | several | - | SLC7A5 | -
Brain_r1584 | Brain_gln_L [extracellular space] + Brain_ile_L [cytosol] ⇌ Brain_gln_L [cytosol] + Brain_ile_L [extracellular space] | several | - | SLC7A5 | -
Brain_r1673 | Brain_na1 [extracellular space] + Brain_gln_L [cytosol] + Brain_gly [extracellular space] → Brain_na1 [cytosol] + Brain_gln_L [extracellular space] + Brain_gly [cytosol] | several | - | SLC7A6 | -
Brain_r1702 | Brain_na1 [extracellular space] + Brain_gln_L [extracellular space] + Brain_gly [cytosol] → Brain_na1 [cytosol] + Brain_gln_L [cytosol] + Brain_gly [extracellular space] | several | - | SLC7A6 | -
Brain_r1734 | Brain_na1 [extracellular space] + Brain_gln_L [cytosol] + Brain_met_L [extracellular space] → Brain_na1 [cytosol] + Brain_gln_L [extracellular space] + Brain_met_L [cytosol] | several | - | SLC7A6 | -
Brain_r1705 | Brain_na1 [extracellular space] + Brain_gln_L [extracellular space] + Brain_met_L [cytosol] → Brain_na1 [cytosol] + Brain_gln_L [cytosol] + Brain_met_L [extracellular space] | several | - | SLC7A6 | -
Brain_r1749 | Brain_na1 [extracellular space] + Brain_gln_L [cytosol] + Brain_trp_L [extracellular space] → Brain_na1 [cytosol] + Brain_gln_L [extracellular space] + Brain_trp_L [cytosol] | several | - | SLC7A6 | -
Brain_r1706 | Brain_na1 [extracellular space] + Brain_gln_L [extracellular space] + Brain_trp_L [cytosol] → Brain_na1 [cytosol] + Brain_gln_L [cytosol] + Brain_trp_L [extracellular space] | several | - | SLC7A6 | -
Brain_r1764 | Brain_na1 [extracellular space] + Brain_gln_L [cytosol] + Brain_phe_L [extracellular space] → Brain_na1 [cytosol] + Brain_gln_L [extracellular space] + Brain_phe_L [cytosol] | several | - | SLC7A6 | -
Brain_r1707 | Brain_na1 [extracellular space] + Brain_gln_L [extracellular space] + Brain_phe_L [cytosol] → Brain_na1 [cytosol] + Brain_gln_L [cytosol] + Brain_phe_L [extracellular space] | several | - | SLC7A6 | -
Brain_r1779 | Brain_na1 [extracellular space] + Brain_gln_L [cytosol] + Brain_tyr_L [extracellular space] → Brain_na1 [cytosol] + Brain_gln_L [extracellular space] + Brain_tyr_L [cytosol] | several | - | SLC7A6 | -
Brain_r1708 | Brain_na1 [extracellular space] + Brain_gln_L [extracellular space] + Brain_tyr_L [cytosol] → Brain_na1 [cytosol] + Brain_gln_L [cytosol] + Brain_tyr_L [extracellular space] | several | - | SLC7A6 | -
Brain_r1809 | Brain_na1 [extracellular space] + Brain_gln_L [cytosol] + Brain_leu_L [extracellular space] → Brain_na1 [cytosol] + Brain_gln_L [extracellular space] + Brain_leu_L [cytosol] | several | - | SLC7A6 | -
Brain_r1710 | Brain_na1 [extracellular space] + Brain_gln_L [extracellular space] + Brain_leu_L [cytosol] → Brain_na1 [cytosol] + Brain_gln_L [cytosol] + Brain_leu_L [extracellular space] | several | - | SLC7A6 | -
Brain_r1824 | Brain_na1 [extracellular space] + Brain_gln_L [cytosol] + Brain_pro_L [extracellular space] → Brain_na1 [cytosol] + Brain_gln_L [extracellular space] + Brain_pro_L [cytosol] | several | - | SLC7A6 | -
Brain_r1711 | Brain_na1 [extracellular space] + Brain_gln_L [extracellular space] + Brain_pro_L [cytosol] → Brain_na1 [cytosol] + Brain_gln_L [cytosol] + Brain_pro_L [extracellular space] | several | - | SLC7A6 | -
Brain_r1854 | Brain_na1 [extracellular space] + Brain_gln_L [cytosol] + Brain_val_L [extracellular space] → Brain_na1 [cytosol] + Brain_gln_L [extracellular space] + Brain_val_L [cytosol] | several | - | SLC7A6 | -
Brain_r1713 | Brain_na1 [extracellular space] + Brain_gln_L [extracellular space] + Brain_val_L [cytosol] → Brain_na1 [cytosol] + Brain_gln_L [cytosol] + Brain_val_L [extracellular space] | several | - | SLC7A6 | -
Brain_r1884 | Brain_na1 [extracellular space] + Brain_gln_L [cytosol] + Brain_hom_L [extracellular space] → Brain_na1 [cytosol] + Brain_gln_L [extracellular space] + Brain_hom_L [cytosol] | several | - | SLC7A6 | -
Brain_r1715 | Brain_na1 [extracellular space] + Brain_gln_L [extracellular space] + Brain_hom_L [cytosol] → Brain_na1 [cytosol] + Brain_gln_L [cytosol] + Brain_hom_L [extracellular space] | several | - | SLC7A6 | -
Brain_r1899 | Brain_na1 [extracellular space] + Brain_gln_L [cytosol] + Brain_ile_L [extracellular space] → Brain_na1 [cytosol] + Brain_gln_L [extracellular space] + Brain_ile_L [cytosol] | several | - | SLC7A6 | -
Brain_r1716 | Brain_na1 [extracellular space] + Brain_gln_L [extracellular space] + Brain_ile_L [cytosol] → Brain_na1 [cytosol] + Brain_gln_L [cytosol] + Brain_ile_L [extracellular space] | several | - | SLC7A6 | -
Brain_r2525 | Brain_gln_L [extracellular space] ⇌ Brain_gln_L [cytosol] | several | - | SLC43A1 | -
Brain_r1596 | Brain_ser_L [extracellular space] + Brain_ile_L [cytosol] ⇌ Brain_ser_L [cytosol] + Brain_ile_L [extracellular space] | several | - | SLC7A5 | -
Brain_r1607 | Brain_ile_L [cytosol] + Brain_met_L [extracellular space] ⇌ Brain_met_L [cytosol] + Brain_ile_L [extracellular space] | several | - | SLC7A5 | -
Brain_r1617 | Brain_ile_L [cytosol] + Brain_trp_L [extracellular space] ⇌ Brain_ile_L [extracellular space] + Brain_trp_L [cytosol] | several | - | SLC7A5 | -
Brain_r1626 | Brain_ile_L [cytosol] + Brain_phe_L [extracellular space] ⇌ Brain_ile_L [extracellular space] + Brain_phe_L [cytosol] | several | - | SLC7A5 | -
Brain_r1634 | Brain_ile_L [cytosol] + Brain_tyr_L [extracellular space] ⇌ Brain_tyr_L [cytosol] + Brain_ile_L [extracellular space] | several | - | SLC7A5 | -

Subsystem: Transport